Reactions with no subsystem in Bifidobacterium subtile (part 2 of 2)
Subsystem of 77635.0 (lanl/friendlyNets), a genome-scale metabolic model of Bifidobacterium subtile. It holds 192 reactions and 166 genes.

89. 1-tetradecanoyl-sn-glycerol 3-phosphate O-acyltransferase (n-C14:0), EC 2.3.1.51
   Myristoyl-ACP + 1-tetradecanoyl-sn-glycerol 3-phosphate + H+ -> ACP + 1,2-ditetradecanoyl-sn-glycerol 3-phosphate  (cytosol)
   Genes: QOL37618.1 or QOL35954.1

90. CDP-diacylglycerol synthetase (n-C14:0), EC 2.7.7.41
   CTP + 1,2-ditetradecanoyl-sn-glycerol 3-phosphate -> PPi + H+ + CDP-1,2-ditetradecanoylglycerol  (cytosol)
   Genes: QOL37255.1

91. isohexadecanoyl-phosphatidate cytidylyltransferase, EC 2.7.7.41
   1,2-diisohexadecanoyl-sn-glycerol 3-phosphate + CTP -> CDP-1,2-diisohexadecanoylglycerol + PPi + H+  (cytosol)
   Genes: QOL37255.1

92. Methyltransferase, EC 2.1.1.-
   S-Adenosyl-L-methionine + Tetrahydropteroyltri-L-glutamate -> S-Adenosyl-homocysteine + 5-Methyltetrahydropteroyltri-L-glutamate + H+  (cytosol)
   Genes: QOL37417.1

93. CDP-diacylglycerol synthetase (n-C14:1), EC 2.7.7.41
   1,2-ditetradec-7-enoyl-sn-glycerol 3-phosphate + CTP -> CDP-1,2-ditetradec-7-enoylglycerol + PPi + H+  (cytosol)
   Genes: QOL37255.1

94. NADH dehydrogenase (menaquinone-8 & 0 protons), EC 1.6.5.3
   Menaquinone 8 + NADH + H+ -> Menaquinol 8 + NAD  (cytosol)
   Genes: QOL35847.1 or QOL36705.1 or QOL37307.1

95. dihydroorotic acid (menaquinone-8), EC 1.3.3.1
   S-Dihydroorotate + Menaquinone 8 -> Orotate + Menaquinol 8  (cytosol)
   Genes: QOL35959.1

96. NAD kinase (dTTP), EC 2.7.1.23
   TTP + NAD -> dTDP + NADP + H+  (cytosol)
   Genes: QOL37381.1

97. methionyl aminopeptidase
   gly-pro-L + H2O -> L-Proline + Glycine  (cytosol)
   Genes: QOL35788.1 or QOL36166.1 or QOL36821.1

98. FACOAL150(anteiso), EC 6.2.1.3
   fa4 + ATP + CoA -> fa4coa + PPi + AMP  (cytosol)
   Genes: QOL37553.1 or QOL35550.1 or QOL37261.1 or QOL37539.1

99. isotetradecanoyl-phosphatidate cytidylyltransferase, EC 2.7.7.41
   1,2-diisotetradecanoyl-sn-glycerol 3-phosphate + CTP -> CDP-1,2-diisotetradecanoylglycerol + PPi + H+  (cytosol)
   Genes: QOL37255.1

100. lactate oxidation, EC 1.1.2.3
   L-Lactate + Ubiquinone-8 -> Pyruvate + Ubiquinol-8  (cytosol)
   Genes: QOL36292.1 or QOL36980.1

101. Undecaprenyl-diphospho-N-acetylmuramoyl-(N-acetylglucosamine)-, EC 6.3.1.2
   Undecaprenyl-diphospho-N-acetylmuramoyl-(N-acetylglucosamine)-L-alanyl-D-glutamyl-L-lysyl-D-alanyl-D-alanine + ATP + NH3 -> Undecaprenyl-diphospho-N-acetylmuramoyl-(N-acetylglucosamine)-L-alanyl-D-glutaminyl-L-lysyl-D-alanyl-D-alanine + ADP + Phosphate + H+  (cytosol)
   Genes: QOL37404.1 or QOL36976.1

102. myo-Inositol-1-phosphate synthase
   Inositol 1-phosphate <-> D-glucose-6-phosphate  (cytosol)
   Genes: QOL36001.1

103. D-glucose-6-phosphate aldose-ketose-isomerase, EC 5.3.1.9
   D-glucose-6-phosphate <-> D-fructose-6-phosphate  (cytosol)
   Genes: QOL36712.1 or QOL36748.1

104. D-mannose-6-phosphate aldose-ketose-isomerase, EC 5.3.1.8
   D-mannose-6-phosphate <-> D-fructose-6-phosphate  (cytosol)
   Genes: QOL35886.1

105. guanylate kinase (GMP:dATP)
   dATP + H+ + GMP <-> dADP + GDP  (cytosol)
   Genes: QOL37101.1

106. Isomaltose 6-alpha-D-glucanohydrolase, EC 3.2.1.10
   Brachiose + H2O -> 2 D-Glucose  (cytosol)
   Genes: QOL37182.1

107. Maltodextrin glucosidase (maltopentaose)
   Maltopentaose + H2O <-> Maltotetraose + D-Glucose  (cytosol)
   Genes: QOL36250.1

108. Maltodextrin glucosidase (maltohexaose)
   H2O + Maltohexaose <-> D-Glucose + Maltopentaose  (cytosol)
   Genes: QOL36250.1

109. Maltodextrin glucosidase (maltotetraose)
   H2O + Maltotetraose <-> D-Glucose + Amylotriose  (cytosol)
   Genes: QOL37182.1

110. Maltodextrin glucosidase (maltoheptaose)
   Maltoheptaose + H2O <-> D-Glucose + Maltohexaose  (cytosol)
   Genes: QOL37182.1

111. Amylomaltase (maltohexaose), EC 2.4.1.25
   Maltose + Maltohexaose <-> D-Glucose + Maltoheptaose  (cytosol)
   Genes: QOL36643.1

112. Maltodextrin phosphorylase (maltohexaose)
   Phosphate + Maltohexaose <-> Glucose-1-phosphate + Maltopentaose  (cytosol)
   Genes: QOL36384.1

113. Maltodextrin phosphorylase (maltopentaose)
   Phosphate + Maltopentaose <-> Glucose-1-phosphate + Maltotetraose  (cytosol)
   Genes: QOL36384.1

114. 1,4-alpha-glucan-branching enzyme
   Glycogen + Phosphate <-> glycogen(n-1) + Glucose-1-phosphate  (cytosol)
   Genes: QOL36384.1

115. RNA transcription
   -> RNA transcription  (cytosol)
   Genes: (QOL35798.1 or QOL35797.1) and QOL36303.1 and QOL37453.1 and QOL36877.1 and QOL36675.1 and (QOL35798.1 or QOL35797.1) and QOL35932.1

116. murein D,D-carboxypeptidase (murein5p4p) (periplasm), EC 3.4.16.4
   two linked disacharide pentapeptide and tetrapeptide murein units (uncrosslinked, middle of chain) + H2O <-> D-Alanine + two linked disacharide tetrapeptide murein units (uncrosslinked, middle of chain)  (cytosol)
   Genes: QOL37642.1

117. murein D,D-carboxypeptidase (murein5px4p) (periplasm), EC 3.4.16.4
   two disacharide linked murein units, pentapeptide crosslinked tetrapeptide (A2pm->D-ala) (middle of chain) + H2O <-> D-Alanine + two disacharide linked murein units, tetrapeptide corsslinked tetrapeptide (A2pm->D-ala) (middle of chain)  (cytosol)
   Genes: QOL37642.1

118. D-alanine-poly(phosphoribitol) ligase, EC 6.1.1.13
   45 ATP + 45 D-Alanine + Prenol-45n teichoic acid -> 45 PPi + 45 AMP + 90 H+ + Prenol-45n teichoic acid-alanine substituted  (cytosol)

119. stearoyl-lipoteichoic acid synthesis (n=24), unlinked, D-alanine substituted
   24 ATP + 24 D-Alanine + Stearoyllipoteichoic acid (n=24), linked, unsubstituted -> 24 PPi + 24 AMP + 48 H+ + Stearoyllipoteichoic acid (n=24), linked, D-alanine substituted  (cytosol)

120. murein D,D-endopeptidase (murein4px4p) (periplasm)
   two disacharide linked murein units, tetrapeptide corsslinked tetrapeptide (A2pm->D-ala) (middle of chain) + H2O <-> two linked disacharide tetrapeptide murein units (uncrosslinked, middle of chain)  (cytosol)
   Genes: QOL37642.1

121. Lysophospholipase L1 (2-acylglycerophosphotidate, n-C14:1) (periplasm), EC 3.1.1.5
   1-tetradec-7-enoyl-sn-glycerol 3-phosphate + H2O -> tetradecenoate + 2 H+ + Glycerol-3-phosphate  (cytosol)
   Genes: QOL36395.1

122. CDP-diacylglycerol synthetase (n-C12:0), EC 2.7.7.41
   1,2-didodecanoyl-sn-glycerol 3-phosphate + CTP -> CDP-1,2-didodecanoylglycerol + PPi + H+  (cytosol)
   Genes: QOL37255.1

123. Acetyl-CoA:maltose O-acetyltransferase, EC 2.3.1.79
   Acetyl-CoA + Maltose -> Acetyl-maltose + CoA  (cytosol)
   Genes: QOL35964.1

124. aminopeptidase, EC 3.4.13.18
   Ala-Leu + H2O -> L-Alanine + L-Leucine  (cytosol)
   Genes: QOL35788.1 or QOL36166.1 or QOL36821.1

125. FACOAL170(anteiso), EC 6.2.1.3
   fa12 + ATP + CoA -> fa12coa + PPi + AMP  (cytosol)
   Genes: QOL37553.1 or QOL35550.1 or QOL37261.1 or QOL37539.1

126. Protein biosynthesis
   -> Protein biosynthesis  (cytosol)
   Genes: QOL35833.1 or QOL36058.1 or (QOL37135.1 and QOL37652.1 and QOL36407.1 and QOL36201.1 and QOL36692.1 and QOL36622.1 and QOL36653.1 and QOL36066.1 and QOL36667.1 and QOL36666.1 and QOL37259.1 and (QOL35671.1 or QOL36663.1) and QOL36865.1 and QOL37216.1 and QOL36673.1 and QOL36645.1 and QOL37136.1 and QOL36657.1 and (QOL35674.1 or QOL36698.1) and QOL36864.1 and QOL36654.1 and QOL36649.1 and QOL36115.1 and QOL36644.1 and QOL36650.1 and QOL36108.1 and QOL37387.1 and QOL36076.1 and QOL36660.1 and QOL36114.1 and QOL36302.1 and QOL36200.1 and QOL36379.1 and QOL36652.1 and QOL36116.1 and QOL36662.1 and QOL36904.1 and QOL36668.1 and QOL36751.1 and QOL36651.1 and QOL37355.1 and (QOL36633.1 or QOL35670.1) and QOL35570.1 and QOL36656.1 and QOL37107.1 and QOL37427.1 and QOL36659.1 and QOL36686.1 and QOL36057.1 and QOL36665.1 and QOL36664.1 and QOL36203.1 and (QOL36672.1 or QOL35673.1) and QOL37091.1 and QOL37395.1 and QOL36598.1 and QOL37450.1 and QOL36676.1 and QOL35587.1 and QOL35977.1 and (QOL35672.1 or QOL36809.1) and (QOL35669.1 or QOL37660.1) and QOL37090.1 and QOL37578.1 and QOL36674.1 and QOL36655.1 and QOL35908.1 and QOL36658.1 and QOL36067.1 and QOL36661.1) or QOL36623.1 or QOL35549.1

127. fatty-acid-CoA thioesterase (tetradecenoate)
   Tetradecenoyl-CoA + H2O -> CoA + 2 H+ + tetradecenoate  (cytosol)
   Genes: QOL35828.1

128. polyphosphate kinase, EC 2.7.4.1
   ATP + Phosphate <-> ADP + PPi  (cytosol)
   Genes: QOL36023.1

129. dTDP-6-deoxy-L-mannose:NADP+ 4-oxidoreductase, EC 1.1.1.133
   GDP-L-rhamnose + NADP <-> GDP-4-oxo-L-rhamnose + NADPH + H+  (cytosol)
   Genes: QOL36186.1

130. Octodecanoyl-ACP:NADP+ oxidoreductase (A-specific), EC 1.3.1.0
   trans-Octodec-2-enoyl-ACP + NADPH + H+ -> Octodecanoyl-ACP + NADP  (cytosol)
   Genes: QOL36052.1

131. CDP-diacylglycerol synthetase (n-C16:1), EC 2.7.7.41
   1,2-dihexadec-9-enoyl-sn-glycerol 3-phosphate + CTP -> CDP-1,2-dihexadec-9-enoylglycerol + PPi + H+  (cytosol)
   Genes: QOL37255.1

132. anteisopentadecanoyl-phosphatidate cytidylyltransferase, EC 2.7.7.41
   1,2-dianteisopentadecanoyl-sn-glycerol 3-phosphate + CTP -> PPi + H+ + CDP-1,2-dianteisopentadecanoylglycerol  (cytosol)
   Genes: QOL37255.1

133. Lysophospholipase L2 (2-acylglycerophosphoglycerol, n-C14:1), EC 3.1.1.5
   2-Acyl-sn-glycero-3-phosphoglycerol tetradec-7-enoyl + H2O -> H+ + Glycerophosphoglycerol + tetradecenoate  (cytosol)
   Genes: QOL36395.1

134. iron (III) dicitrate transport via ABC system
   2 Citrate [extracellular space] + fe3 [extracellular space] + H2O [cytosol] + ATP [cytosol] -> 2 Citrate [cytosol] + fe3 [cytosol] + ADP [cytosol] + Phosphate [cytosol] + H+ [cytosol]
   Genes: QOL36392.1

135. Maltodextrin glucosidase (dextrin)
   Dextrin + 5 H2O -> 6 D-Glucose  (cytosol)
   Genes: QOL37182.1

136. 3-Phospho-D-glyceroyl phosphate phosphohydrolase, EC 3.6.1.7
   H2O + 1,3-Bisphospho-D-glycerate -> Phosphate + H+ + 3-Phosphoglycerate  (cytosol)
   Genes: QOL36517.1

137. myristoyl-CoA hydrolase, EC 3.1.2.2
   Myristoyl-CoA + H2O -> CoA + H+ + Myristic acid  (cytosol)
   Genes: QOL35828.1

138. 1-octadec-7-enoyl-sn-glycerol 3-phosphate O-acyltransferase (n-C18:1), EC 2.3.1.51
   Octadecenoyl-ACP + H+ + 1-octadec-11-enoyl-sn-glycerol 3-phosphate -> 1,2-dioctadec-11-enoyl-sn-glycerol 3-phosphate + ACP  (cytosol)
   Genes: QOL37618.1 or QOL35954.1

139. CDP-diacylglycerol synthetase (n-C18:1), EC 2.7.7.41
   CTP + 1,2-dioctadec-11-enoyl-sn-glycerol 3-phosphate -> PPi + H+ + CDP-1,2-dioctadec-11-enoylglycerol  (cytosol)
   Genes: QOL37255.1

140. anteisoheptadecanoyl-phosphatidate cytidylyltransferase, EC 2.7.7.41
   1,2-dianteisoheptadecanoyl-sn-glycerol 3-phosphate + CTP -> CDP-1,2-dianteisoheptadecanoylglycerol + PPi + H+  (cytosol)
   Genes: QOL37255.1

141. 3-Oxooctodecanoyl-ACP:malonyl-[acyl-carrier-protein] C-acyltransferase (decarboxylating), EC 2.3.1.0
   hexadecanoyl-acp + Malonyl-acyl-carrierprotein- -> CO2 + ACP + 3-Oxooctodecanoyl-ACP  (cytosol)
   Genes: QOL36052.1

142. 3-Hydroxyoctodecanoyl-ACP:NADP+ oxidoreductase, EC 1.1.1.0
   3-Oxooctodecanoyl-ACP + NADPH + H+ <-> 3-Hydroxyoctodecanoyl-ACP + NADP  (cytosol)
   Genes: QOL36052.1

143. L-Lactate dehydrogenase (menaquinone), EC 1.1.2.3
   L-Lactate + Menaquinone 8 -> Pyruvate + Menaquinol 8  (cytosol)
   Genes: QOL36292.1 or QOL36980.1

144. Lysophospholipase L2 (2-acylglycerophosphoethanolamine, n-C14:1), EC 3.1.1.5
   2-Acyl-sn-glycero-3-phosphoethanolamine tetradec-7-enoyl + H2O -> H+ + Glycerophosphoethanolamine + tetradecenoate  (cytosol)
   Genes: QOL36395.1

145. FACOAL140(ISO), EC 6.2.1.3
   fa1 + ATP + CoA -> fa1coa + PPi + AMP  (cytosol)
   Genes: QOL37553.1 or QOL35550.1 or QOL37261.1 or QOL37539.1

146. CDP-diacylglycerol synthetase (n-C16:0), EC 2.7.7.41
   1,2-dihexadecanoyl-sn-glycerol 3-phosphate + CTP -> PPi + H+ + CDP-1,2-dihexadecanoylglycerol  (cytosol)
   Genes: QOL37255.1

147. PPTT, EC 2.5.1.-, 2.5.1.33
   Isopentenyldiphosphate + pendp -> PPi + H+ + all-trans-Hexaprenyl diphosphate  (cytosol)
   Genes: QOL36709.1

148. trans-hexaprenyltranstransferase, EC 2.5.1.-, 2.5.1.30
   all-trans-Hexaprenyl diphosphate + Isopentenyldiphosphate -> all-trans-Heptaprenyl diphosphate + PPi + H+  (cytosol)
   Genes: QOL36709.1

149. rxn12008, EC 2.5.1.-
   Isopentenyldiphosphate + all-trans-Heptaprenyl diphosphate -> PPi + H+ + Farnesylfarnesylgeraniol  (cytosol)

150. FACOAL170(ISO), EC 6.2.1.3
   fa11 + ATP + CoA -> fa11coa + PPi + AMP  (cytosol)
   Genes: QOL37553.1 or QOL35550.1 or QOL37261.1 or QOL37539.1

151. Lysophospholipase L1 (2-acylglycerophosphoethanolamine, n-C18:0) (periplasm), EC 3.1.1.5
   H2O + H+ + L-2-Lysophosphatidylethanolamine -> Glycerophosphoethanolamine + ocdca  (cytosol)
   Genes: QOL36395.1

152. FACOAL150(ISO), EC 6.2.1.3
   fa3 + ATP + CoA -> fa3coa + PPi + AMP  (cytosol)
   Genes: QOL37553.1 or QOL35550.1 or QOL37261.1 or QOL37539.1

153. isopentadecanoyl-phosphatidate cytidylyltransferase, EC 2.7.7.41
   1,2-diisopentadecanoyl-sn-glycerol 3-phosphate + CTP -> PPi + H+ + CDP-1,2-diisopentadecanoylglycerol  (cytosol)
   Genes: QOL37255.1

154. 3-Hydroxy-2-methylpropanoate:NAD+ oxidoreductase, EC 1.1.1.31
   3-Hydroxyisobutyrate + NAD <-> NADH + H+ + 3-Oxo-2-methylpropanoate  (cytosol)
   Genes: QOL37467.1

155. Dihydrolipoamide:NAD+ oxidoreductase, EC 1.8.1.4
   Dihydrolipoamide + NAD <-> Lipoamide + NADH + H+  (cytosol)
   Genes: QOL37402.1

156. Lysophospholipase L2 (2-acylglycerophosphotidate, n-C14:1), EC 3.1.1.5
   2-tetradec-7-enoyl-sn-glycerol 3-phosphate + H2O -> 2 H+ + Glycerol-3-phosphate + tetradecenoate  (cytosol)
   Genes: QOL36395.1

157. murein D,D-endopeptidase (murein4px4px4p) (periplasm)
   three disacharide linked murein units (tetrapeptide crosslinked tetrapeptide (A2pm->D-ala) & tetrapeptide corsslinked tetrapeptide (A2pm->D-ala)) (middle of chain) + H2O <-> three disacharide linked murein units (tetrapeptide crosslinked tetrapeptide (A2pm->D-ala), one uncrosslinked tetrapaptide) (middle of chain)  (cytosol)
   Genes: QOL37642.1

158. Undecaprenyl-diphospho-N-acetylmuramoyl-(N-acetylglucosamine)-, EC 6.3.1.2
   ATP + NH3 + Undecaprenyl-diphospho-N-acetylmuramoyl--N-acetylglucosamine-L-ala-D-glu-meso-2-6-diaminopimeloyl-D-ala-D-ala -> Undecaprenyl-diphospho-N-acetylmuramoyl-(N-acetylglucosamine)-L-alanyl-D-glutaminyl-meso-2,6-diaminopimeloyl-D-alanyl-D-alanine + ADP + Phosphate + H+  (cytosol)
   Genes: QOL37404.1 or QOL36976.1

159. Nomega,Nomega'-dimethyl-L-arginine dimethylamidohydrolase, EC 3.5.3.18
   NG,NG-Dimethyl-L-arginine + H2O -> (CH3)2NH + Citrulline  (cytosol)
   Genes: QOL35870.1

160. Ferredoxin:NADP+ oxidoreductase, EC 1.18.1.2
   Reducedferredoxin + NADP + H+ <-> Oxidizedferredoxin + NADPH  (cytosol)
   Genes: QOL36226.1

161. 4-amino-2-methyl-5-phosphomethylpyrimidine synthetase
   H2O + NAD + AIR <-> NADH + 2 Formate + 4 H+ + 4-Amino-5-phosphomethyl-2-methylpyrimidine  (cytosol)
   Genes: QOL36959.1

162. isoheptadecanoyl-phosphatidate cytidylyltransferase, EC 2.7.7.41
   1,2-diisoheptadecanoyl-sn-glycerol 3-phosphate + CTP -> PPi + H+ + CDP-1,2-diisoheptadecanoylglycerol  (cytosol)
   Genes: QOL37255.1

163. polyphosphate kinase, EC 2.7.4.1
   ATP + PPi + H+ <-> ADP + Triphosphate  (cytosol)
   Genes: QOL36023.1

164. adenylate kinase (Inorganic triphosphate)
   Triphosphate + AMP <-> ADP + PPi  (cytosol)
   Genes: QOL36670.1

165. (S)-2-Aceto-2-hydroxybutanoate pyruvate-lyase (carboxylating), EC 2.2.1.6
   2-Oxobutyrate + 2-Hydroxyethyl-ThPP <-> TPP + 2-Aceto-2-hydroxybutanoate  (cytosol)
   Genes: QOL36696.1 and QOL36697.1

166. rxn04132
   5-Hydroxyisourate + H2O -> CO2 + H+ + (R)-Allantoin  (cytosol)

167. rxn04133
   H2O + 5-Hydroxyisourate -> CO2 + H+ + Allantoin  (cytosol)

168. Allantoin amidohydrolase, EC 3.5.2.5
   H2O + Allantoin <-> Allantoate  (cytosol)
   Genes: QOL36273.1

169. enterobactin Fe(III) binding (spontaneous)
   Enterobactin + fe3 -> Fe-enterochlin  (extracellular space)

170. O-Succinylbenzoyl-CoA 1,4-dihydroxy-2-naphthoate-lyase, EC 4.1.3.36
   Succinylbenzoyl-CoA -> CoA + 1-4-Dihydroxy-2-naphthoate  (cytosol)

171. TECA4S
   30 UDP-N-acetyl-D-galactosamine + H2O + 30 UDP-glucose -> 30 UDP + 30 H+ + 30 UMP + tcam  (cytosol)

172. stearoyl-UDP-glucosyltransferase (monoglucosyl)
   1,2-Diacyl-sn-glycerol dioctadecanoyl + UDP-glucose -> Monoglucosyl-1,2 distearoylglycerol + UDP  (cytosol)

173. stearoyl-UDP-glucosyltransferase (diglucosyl)
   UDP-glucose + Monoglucosyl-1,2 distearoylglycerol -> UDP + Diglucosyl-1,2 distearoylglycerol  (cytosol)

174. stearoyl-lipoteichoic acid synthesis (n=24), linked, unsubstituted, EC 2.7.8.12
   24 CDPglycerol + Diglucosyl-1,2 distearoylglycerol -> 24 CMP + 24 H+ + Stearoyllipoteichoic acid (n=24), linked, unsubstituted  (cytosol)

175. stearoyl-lipoteichoic acid synthesis (n=24), linked, N-acetylglucosamine substituted, EC 2.7.8.-
   24 UDP-N-acetylglucosamine + Stearoyllipoteichoic acid (n=24), linked, unsubstituted -> 24 UDP + Stearoyllipoteichoic acid (n=24), linked, N-acetyl-D-glucosamine  (cytosol)

176. stearoyl-lipoteichoic acid synthesis (n=24), linked, glucose substituted, EC 2.4.1.52
   24 UDP-glucose + Stearoyllipoteichoic acid (n=24), linked, unsubstituted -> 24 UDP + Stearoyllipoteichoic acid (n=24), linked, glucose substituted  (cytosol)

177. diacylglycerol kinase (n-C18:0), EC 2.7.1.107
   ATP + 1,2-Diacyl-sn-glycerol dioctadecanoyl -> ADP + 1,2-dioctadecanoyl-sn-glycerol 3-phosphate  (cytosol)

178. CDP-diacylglycerol synthetase (n-C18:0), EC 2.7.7.41
   1,2-dioctadecanoyl-sn-glycerol 3-phosphate + CTP -> CDP-1,2-dioctadecanoylglycerol + PPi + H+  (cytosol)
   Genes: QOL37255.1

179. Adenosine 3',5'-bisphosphate 3'-phosphohydrolase, EC 3.1.3.7
   H2O + Adenosine 3-5-bisphosphate -> Phosphate + AMP  (cytosol)

180. CDP-glycerol:poly(glycerophosphate) glycerophosphotransferase, EC 2.7.8.12
   45 CDPglycerol + N-Acetyl-beta-D-mannosaminyl-1,4-N-acetyl-D- glucosaminyldiphosphoundecaprenol -> 45 CMP + 45 H+ + Prenol-45n teichoic acid  (cytosol)

181. Poly(glycerol-phosphate) alpha-glucosyltransferase, EC 2.4.1.52
   45 UDP-glucose + Prenol-45n teichoic acid -> 45 UDP + Prenol-45n teichoic acid-glucose substituted  (cytosol)

182. CYSTATHIONASE-RXN
   H2O + (2R)-2-azaniumyl-4-{[(2R)-2-azaniumyl-2-carboxylatoethyl]sulfanyl}butanoate -> L-Cysteine + L-Homoserine  (cytosol)

183. GLYCOLALD-DEHYDROG-RXN
   NAD + Glycolaldehyde -> NADH + Glycolate  (cytosol)

184. Glycolate oxidase
   Glycolate + Ubiquinone-8 <-> Glyoxalate + Ubiquinol-8  (cytosol)
   Genes: QOL36427.1

185. RXN-13329
   NH3 + Glyoxalate -> H2O + Iminoglycine  (cytosol)

186. Glycolate oxidase
   Glycolate + Menaquinone 8 -> Glyoxalate + Menaquinol 8  (cytosol)
   Genes: QOL36427.1

187. Glycolate oxidase
   Glycolate + 2-Demethylmenaquinone 8 -> Glyoxalate + 2-Demethylmenaquinol 8  (cytosol)
   Genes: QOL36427.1

188. fumarate reductase, EC 1.3.99.1
   Fumarate + 2-Demethylmenaquinol 8 -> Succinate + 2-Demethylmenaquinone 8  (cytosol)

189. quinone reductase, EC 1.6.5.2, 1.6.5.3
   2-Demethylmenaquinone 8 + NADH + H+ -> NAD + 2-Demethylmenaquinol 8  (cytosol)
   Genes: QOL35847.1 or QOL36705.1 or QOL37307.1

190. RXN-7678
   Chlorophyll b + NADP -> 7(1)-Hydroxychlorophyll a + NADPH + O2  (cytosol)

191. biotin-carboxyl-carrier-protein:carbon-dioxide ligase (ADP-forming), EC 6.3.4.14
   H2CO3 + Holo-[carboxylase] + ATP -> Carboxybiotin-carboxyl-carrier protein + ADP + Phosphate + H+  (cytosol)
   Genes: (QOL36054.1 or QOL37474.1) and (QOL36054.1 or QOL37474.1)

192. Acetyl-CoA:carbon-dioxide ligase (ADP-forming), EC 6.4.1.2
   Acetyl-CoA + Carboxybiotin-carboxyl-carrier protein -> Malonyl-CoA + Holo-[carboxylase]  (cytosol)
   Genes: QOL36053.1 and QOL36053.1